Thiamine metabolism - Rickettsia rickettsii Morgan
KEGG pathway rrm00730
Organism: Rickettsia rickettsii Morgan (Prokaryotes > Bacteria > Alphaproteobacteria > Rickettsia)
The steps and any description are KEGG's general ones. This genome's genes are matched to them by orthology.
Class: Metabolism > Metabolism of cofactors and vitamins

Reactions
Thiamin diphosphate => Thiamin triphosphate. Thiamin diphosphate + ADP <=> Thiamin triphosphate + AMP (R11319, EC 2.7.4.3). Catalysed by adenylate kinase: RRM_05130.
[Enzyme]-cysteine + L-Cysteine => [Enzyme]-S-sulfanylcysteine. [Enzyme]-cysteine + L-Cysteine <=> [Enzyme]-S-sulfanylcysteine + L-Alanine (R07460, EC 2.8.1.7). Catalysed by cysteine desulfurase: RRM_03920, RRM_03925.
